blankName (saracardoso/Metabolic_Models): Fatty acid oxidation (part 2 of 3)
Organism: Homo sapiens
455 reactions and 65 genes.

- (S)-3-hydroxytetradecanoyl-CoA [mitochondria] ⇌ (S)-3-hydroxytetradecanoyl-CoA [cytosol]. Transport of (S)-3-Hydroxytetradecanoyl Coenzyme A from Mitochondria into the Cytosol, encoded by DBI. PMID 20511713, 11859412, 16908521, 8001684.
- FAD + H2O + palmitoyl-CoA → FADH2 + 3-Hydroxyhexadecanoyl Coenzyme A in the mitochondria. Fatty Acid Beta Oxidation (C16->C16Oh), Mitochondrial, encoded by ACADVL and HADHA. PMID 9510849, 10657369.
- 3-Hydroxyhexadecanoyl Coenzyme A [mitochondria] ⇌ 3-Hydroxyhexadecanoyl Coenzyme A [cytosol]. Transport of 3-Hydroxyhexadecanoylcoa from Mitochondria into the Cytosol, encoded by DBI. PMID 20511713, 11859412, 16908521, 8001684.
- FAD + H2O + stearoyl-CoA → FADH2 + (S)-3-Hydroxyoctadecanoyl Coenzyme A in the mitochondria. Fatty Acid Beta Oxidation (C18->C18Oh), Mitochondrial, encoded by ACADVL and HADHA. PMID 11751554.
- (S)-3-Hydroxyoctadecanoyl Coenzyme A [mitochondria] ⇌ (S)-3-Hydroxyoctadecanoyl Coenzyme A [cytosol]. Transport of (S)-3-Hydroxyoctadecanoyl Coenzyme A from Mitochondria into the Cytosol, encoded by DBI. PMID 20511713, 11859412, 16908521, 8001684.
- CoA + dihomo-gamma-linolenoyl-CoA + FAD + H2O + NAD+ → acetyl-CoA + FADH2 + gamma-linolenoyl-CoA + H+ + NADH in the mitochondria. Beta Oxidation of Fatty Acid (EC 4.2.1.74), encoded by ACADM or ACADS.
- 5 CoA + gamma-linolenoyl-CoA + 5 H2O + 5 NAD+ + 2 O2 → 5 acetyl-CoA + 5 H+ + 2 H2O2 + 5 NADH + octanoyl-CoA in the mitochondria. Beta Oxidation of Fatty Acid (EC 4.2.1.74), encoded by ACADM or ACADS.
- CoA + FAD + gamma-linolenoyl-CoA + H2O + NAD+ → acetyl-CoA + FADH2 + H+ + NADH + 4,7,10-Hexadecatrienoyl Coenzyme A in the mitochondria. Fatty Acid Beta Oxidation (C18:3->C16:3), Mitochondrial, encoded by ACADVL and HADHA and HADHB. PMID 20195903, 20490924, 17143551.
- FAD + 4,7,10-Hexadecatrienoyl Coenzyme A → FADH2 + 2,4,7,10-Hexadecatetraenoyl Coenzyme A in the mitochondria. Fatty Acid Beta Oxidation (C16:3->C16:4), Mitochondrial, encoded by ACADVL. PMID 17374501.
- H+ + NADPH + 2,4,7,10-Hexadecatetraenoyl Coenzyme A → NADP+ + 3,7,10-Hexadecatrienoyl Coenzyme A in the mitochondria. Fatty Acid Beta Oxidation (C16:4->C16:3), Mitochondrial, encoded by DECR1. PMID 7818482.
- 3,7,10-Hexadecatrienoyl Coenzyme A → 2,7,10-Hexadecatrienoyl Coenzyme A in the mitochondria. Isomerization (C16:3), Mitochondrial, encoded by ECI1. PMID 15351645.
- CoA + H2O + NAD+ + 2,7,10-Hexadecatrienoyl Coenzyme A → acetyl-CoA + H+ + NADH + 5,8-Tetradecadienoyl Coenzyme A in the mitochondria. Fatty Acid Beta Oxidation (C16:3->C14:2), Mitochondrial, encoded by HADHA and HADHB. PMID 20195903, 20490924, 17143551.
- CoA + FAD + H2O + NAD+ + 5,8-Tetradecadienoyl Coenzyme A → acetyl-CoA + FADH2 + H+ + NADH + 3,6-Dodecadienoyl Coenzyme A in the mitochondria. Fatty Acid Beta Oxidation (C14:2->C12:2), Mitochondrial, encoded by ACADVL and HADHA and HADHB. PMID 20195903, 20490924, 17143551.
- 3,6-Dodecadienoyl Coenzyme A → 2,6-Dodecadienoyl Coenzyme A in the mitochondria. Isomerization (C12:2), Mitochondrial, encoded by ECI1. PMID 15351645.
- CoA + H2O + NAD+ + 2,6-Dodecadienoyl Coenzyme A → 4-cis-decenoyl-CoA + acetyl-CoA + H+ + NADH in the mitochondria. Fatty Acid Beta Oxidation (C12:2->C10:1), Mitochondrial, encoded by ECHS1 and HADH and ACAA2. PMID 20195903, 20490924, 17143551.
- 4-cis-decenoyl-CoA + O2 → 2-trans-4-cis-decadienoyl-CoA + H2O2 in the mitochondria. Acyl Coenzyme A Oxidase (EC 1.3.3.6), encoded by ACOX1. PMID 11356164, 7775433.
- 2-trans-4-cis-decadienoyl-CoA + H+ + NADPH → NADP+ + trans-3-decenoyl-CoA in the mitochondria. Reduction (C10:2->C10:1), Mitochondrial, encoded by DECR1. PMID 7818482.
- (8Z,11Z,14Z,17Z)-eicosatetraenoyl-CoA + CoA + FAD + H2O + NAD+ → (6Z,9Z,12Z,15Z)-octadecatetraenoyl-CoA + acetyl-CoA + FADH2 + H+ + NADH in the mitochondria. Beta Oxidation Fatty Acid (EC 4.2.1.74), encoded by ACADM or ACADS.
- (6Z,9Z,12Z,15Z)-octadecatetraenoyl-CoA + 5 CoA + FAD + 5 H2O + 5 NAD+ → 5 acetyl-CoA + FADH2 + 5 H+ + 5 NADH + octanoyl-CoA in the mitochondria. Beta Oxidation of Fatty Acid (EC 4.2.1.74), encoded by ACADM or ACADS.
- (6Z,9Z,12Z,15Z)-octadecatetraenoyl-CoA + CoA + FAD + H2O + NAD+ → acetyl-CoA + FADH2 + H+ + NADH + 4,7,10,13-Hexadecatetraenoyl Coenzyme A in the mitochondria. Fatty Acid Beta Oxidation (C18:4->C16:4), Mitochondrial, encoded by ACADVL and HADHA and HADHB. PMID 20195903, 20490924, 17143551.
- FAD + 4,7,10,13-Hexadecatetraenoyl Coenzyme A → FADH2 + 2,4,7,10,13-Hexadecapentaenoyl Coenzyme A in the mitochondria. Fatty Acid Beta Oxidation (C16:4->C16:5), Mitochondrial, encoded by ACADVL. PMID 17374501.
- H+ + NADPH + 2,4,7,10,13-Hexadecapentaenoyl Coenzyme A → NADP+ + 3,7,10,13-Hexadecatetraenoyl Coenzyme A in the mitochondria. Fatty Acid Beta Oxidation (C16:5->C16:4), Mitochondrial, encoded by DECR1. PMID 7818482.
- 3,7,10,13-Hexadecatetraenoyl Coenzyme A → 2,7,10,13-Hexadecatetraenoyl Coenzyme A in the mitochondria. Isomerization (C16:4), Mitochondrial, encoded by ECI1. PMID 15351645.
- CoA + H2O + NAD+ + 2,7,10,13-Hexadecatetraenoyl Coenzyme A → acetyl-CoA + H+ + NADH + 5,8,11-Tetradecatrienoyl Coenzyme A in the mitochondria. Fatty Acid Beta Oxidation (C16:4->C14:3), Mitochondrial, encoded by HADHA and HADHB. PMID 20195903, 20490924, 17143551.
- (7Z,10Z,13Z,16Z)-docosatetraenoyl-CoA + CoA + FAD + H2O + NAD+ → acetyl-CoA + arachidonyl-CoA + FADH2 + H+ + NADH in the mitochondria. Beta Oxidation of Long Chain Fatty Acid (EC 4.2.1.74), encoded by ACADM or ACADS.
- arachidonyl-CoA + 9 CoA + 5 FAD + 9 H2O + 9 NAD+ → 10 acetyl-CoA + 5 FADH2 + 9 H+ + 9 NADH in the mitochondria. Beta Oxidation of Long Chain Fatty Acid (EC 1.3.99.3), encoded by ACADM or ACADS. PMID 2565344, 3035565.
- (4Z,7Z,10Z,13Z,16Z)-docosapentaenoyl-CoA + CoA + H2O + NAD+ + O2 → (5Z,8Z,11Z,14Z,17Z)-eicosapentaenoyl-CoA + acetyl-CoA + H+ + H2O2 + NADH in the mitochondria. Beta Oxidation of Long Chain Fatty Acid (EC 4.2.1.74), encoded by ACADM or ACADS.
- (5Z,8Z,11Z,14Z,17Z)-eicosapentaenoyl-CoA + CoA + H2O + NAD+ → (6Z,9Z,12Z,15Z)-octadecatetraenoyl-CoA + acetyl-CoA + H+ + NADH in the mitochondria. Beta Oxidation of Fatty Acid (EC 4.2.1.74), encoded by ACADM or ACADS.
- (4Z,7Z,10Z,13Z,16Z,19Z)-docosahexaenoyl-CoA + CoA + H2O + NAD+ → (5Z,8Z,11Z,14Z,17Z)-eicosapentaenoyl-CoA + acetyl-CoA + H+ + NADH in the mitochondria. Beta Oxidation of Long Chain Fatty Acid (EC 4.2.1.74), encoded by ACADM or ACADS. PMID 2565344, 3035565.
- (15Z)-tetracosenoyl-CoA + 3 CoA + 3 H2O + 3 NAD+ + 3 O2 → 3 acetyl-CoA + 3 H+ + 3 H2O2 + 3 NADH + oleoyl-CoA in the peroxisome. Beta Oxidation of Long Chain Fatty Acid (EC 4.2.1.74), encoded by (ACAA1 and HSD17B4 and ACOX1) or (ACAA1 and EHHADH and ACOX1).
- 3-oxo-all-cis-6,9,12,15,18-tetracosapentaenoyl-CoA + CoA + 2 H+ ⇌ acetyl-CoA + (7Z,10Z,13Z,16Z)-docosatetraenoyl-CoA in the peroxisome. Acetyl Coenzyme A C-Acyltransferase (EC 2.3.1.16), encoded by ACAA1. PMID 11734209.
- CoA + H2O + NAD+ + O2 + (7Z,10Z,13Z,16Z)-docosatetraenoyl-CoA → acetyl-CoA + arachidonyl-CoA + H+ + H2O2 + NADH in the peroxisome. Beta Oxidation of Long Chain Fatty Acid (EC 4.2.1.74), encoded by (ACAA1 and HSD17B4 and ACOX1) or (ACAA1 and EHHADH and ACOX1).
- arachidonyl-CoA + L-carnitine → CoA + arachidonyl-carnitine in the peroxisome. Palmitoyl Coenzyme A:L-Carnitine O-Palmitoyltransferase (EC 2.3.1.21), encoded by CPT1A and CPT2. PMID 1735445, 1988962, 2355017, 6361812, 7892212.
- (9Z,12Z,15Z,18Z)-tetracosatetraenoyl-CoA + CoA + H2O + NAD+ + O2 → acetyl-CoA + H+ + H2O2 + NADH + (7Z,10Z,13Z,16Z)-docosatetraenoyl-CoA in the peroxisome. Beta Oxidation of Long Chain Fatty Acid (EC 4.2.1.74), encoded by (ACAA1 and HSD17B4 and ACOX1) or (ACAA1 and EHHADH and ACOX1).
- (9Z,12Z,15Z,18Z,21Z)-tetracosapentaenoyl-CoA + CoA + H2O + NAD+ + O2 → acetyl-CoA + H+ + H2O2 + NADH + (7Z,10Z,13Z,16Z,19Z)-docosapentaenoyl-CoA in the peroxisome. Beta Oxidation of Long Chain Fatty Acid (EC 4.2.1.74), encoded by (ACAA1 and HSD17B4 and ACOX1) or (ACAA1 and EHHADH and ACOX1).
- (6Z,9Z,12Z,15Z,18Z)-tetracosapentaenoyl-CoA + CoA + H2O + NAD+ + O2 → (4Z,7Z,10Z,13Z,16Z)-docosapentaenoyl-CoA + acetyl-CoA + H+ + H2O2 + NADH in the peroxisome. Beta Oxidation of Long Chain Fatty Acid (EC 4.2.1.74), encoded by (ACAA1 and HSD17B4 and ACOX1) or (ACAA1 and EHHADH and ACOX1).
- (4Z,7Z,10Z,13Z,16Z)-docosapentaenoyl-CoA + CoA + H2O + NAD+ + O2 → acetyl-CoA + H+ + H2O2 + NADH + (5Z,8Z,11Z,14Z,17Z)-eicosapentaenoyl-CoA in the peroxisome. Beta Oxidation of Long Chain Fatty Acid (EC 4.2.1.74), encoded by (ACAA1 and HSD17B4 and ACOX1) or (ACAA1 and EHHADH and ACOX1).
- CoA + H2O + NAD+ + (5Z,8Z,11Z,14Z,17Z)-eicosapentaenoyl-CoA → acetyl-CoA + H+ + NADH + (6Z,9Z,12Z,15Z)-octadecatetraenoyl-CoA in the peroxisome. Beta Oxidation of Long Chain Fatty Acid (EC 4.2.1.74), encoded by (ACAA1 and EHHADH and ACOX1) or (ACAA1 and HSD17B4 and ACOX1).
- 5 CoA + 5 H2O + 5 NAD+ + O2 + (6Z,9Z,12Z,15Z)-octadecatetraenoyl-CoA → 5 acetyl-CoA + 5 H+ + H2O2 + 5 NADH + octanoyl-CoA in the peroxisome. Beta Oxidation of Long Chain Fatty Acid (EC 4.2.1.74), encoded by (ACAA1 and HSD17B4 and ACOX1) or (ACAA1 and EHHADH and ACOX1).
- CoA + H2O + NAD+ + O2 + octanoyl-CoA → acetyl-CoA + H+ + H2O2 + hexanoyl-CoA + NADH in the peroxisome. Fatty Acid Beta Oxidation (C8->C6), Peroxisomal, encoded by ACAA1 and EHHADH and HSD17B4 and ACOX1. PMID 11411544.
- CoA + H2O + hexanoyl-CoA + NAD+ + O2 → acetyl-CoA + butyryl-CoA + H+ + H2O2 + NADH in the peroxisome. Fatty Acid Beta Oxidation (C6->C4), Peroxisomal, encoded by ACAA1 and EHHADH and HSD17B4 and ACOX1. PMID 11356164.
- H2O + hexanoyl-CoA → CoA + H+ + Hexanoate (N-C6:0) in the peroxisome. Acylcoa Hydrolase, Peroxisome, no gene assigned. Closed in the default model.
- CoA + H2O + NAD+ + O2 + (6Z,9Z,12Z,15Z)-octadecatetraenoyl-CoA → acetyl-CoA + H+ + H2O2 + NADH + 4,7,10,13-Hexadecatetraenoyl Coenzyme A in the peroxisome. Fatty Acid Beta Oxidation (C18:4->C16:4), Peroxisomal, encoded by ACAA1 and EHHADH and HSD17B4 and ACOX1. PMID 20558530.
- O2 + 4,7,10,13-Hexadecatetraenoyl Coenzyme A → H2O2 + 2,4,7,10,13-Hexadecapentaenoyl Coenzyme A in the peroxisome. Fatty Acid Beta Oxidation (C16:4->C16:5), Peroxisomal, encoded by ACOX1. PMID 18536048, 17458872.
- H+ + NADPH + 2,4,7,10,13-Hexadecapentaenoyl Coenzyme A → NADP+ + 3,7,10,13-Hexadecatetraenoyl Coenzyme A in the peroxisome. Fatty Acid Beta Oxidation (C16:5->C16:4), Peroxisomal, encoded by DECR2. PMID 11514237.
- 3,7,10,13-Hexadecatetraenoyl Coenzyme A → 2,7,10,13-Hexadecatetraenoyl Coenzyme A in the peroxisome. Isomerization (C16:4), Peroxisomal, encoded by EHHADH or ECI2. PMID 1495956, 2303409, 10419495, 3582650.
- CoA + H2O + NAD+ + 2,7,10,13-Hexadecatetraenoyl Coenzyme A → acetyl-CoA + H+ + NADH + 5,8,11-Tetradecatrienoyl Coenzyme A in the peroxisome. Fatty Acid Beta Oxidation (C16:4->C14:3), Peroxisomal, encoded by ACAA1 and EHHADH and HSD17B4. PMID 7876265, 20558530.
- CoA + H2O + NAD+ + O2 + 5,8,11-Tetradecatrienoyl Coenzyme A → acetyl-CoA + H+ + H2O2 + NADH + 3,6,9-Dodecatrienoyl Coenzyme A in the peroxisome. Fatty Acid Beta Oxidation (C14:3->C12:3), Peroxisomal, encoded by ACAA1 and EHHADH and HSD17B4 and ACOX1. PMID 20558530.
- 3,6,9-Dodecatrienoyl Coenzyme A → 2,6,9-Dodecatrienoyl Coenzyme A in the peroxisome. Isomerization (C12:3), Peroxisomal, encoded by EHHADH or ECI2. PMID 1495956, 2303409, 10419495, 3582650.
- CoA + H2O + NAD+ + 2,6,9-Dodecatrienoyl Coenzyme A → acetyl-CoA + H+ + NADH + 4,7-Decadienoyl Coenzyme A in the peroxisome. Fatty Acid Beta Oxidation (C12:3->C10:2), Peroxisomal, encoded by ACAA1 and EHHADH and HSD17B4. PMID 20558530, 20064629.
- O2 + 4,7-Decadienoyl Coenzyme A → H2O2 + 2,4,7-Decatrienoyl Coenzyme A in the peroxisome. Fatty Acid Beta Oxidation (C10:2->C10:3), Peroxisomal, encoded by ACOX1. PMID 18536048, 17458872.
- H+ + NADPH + 2,4,7-Decatrienoyl Coenzyme A → NADP+ + 3,7-Decadienoyl Coenzyme A in the peroxisome. Fatty Acid Beta Oxidation (C10:3->C10:2), Peroxisomal, encoded by DECR2. PMID 11514237.
- 3,7-Decadienoyl Coenzyme A → 2,7-Decadienoyl Coenzyme A in the peroxisome. Isomerization (C10:2), Peroxisomal, encoded by EHHADH or ECI2. PMID 1495956, 2303409, 10419495, 3582650.
- CoA + H2O + NAD+ + 2,7-Decadienoyl Coenzyme A → acetyl-CoA + H+ + NADH + 5-Octenoyl Coenzyme A in the peroxisome. Fatty Acid Beta Oxidation (C10:2->C8:1), Peroxisomal, encoded by ACAA1 and EHHADH and HSD17B4. PMID 20558530.
- CoA + H2O + NAD+ + O2 + 5-Octenoyl Coenzyme A → acetyl-CoA + H+ + H2O2 + NADH + 3-Hexenoyl Coenzyme A in the peroxisome. Fatty Acid Beta Oxidation (C8:1->C6:1), Peroxisomal, encoded by ACAA1 and EHHADH and HSD17B4 and ACOX1. PMID 20558530.
- 3-Hexenoyl Coenzyme A → (2E)-hexenoyl-CoA in the peroxisome. Isomerization (C6:1), Peroxisomal, encoded by EHHADH or ECI2. PMID 1495956, 2303409, 10419495, 3582650.
- (2E)-hexenoyl-CoA + CoA + H2O + NAD+ → acetyl-CoA + butyryl-CoA + H+ + NADH in the peroxisome. Fatty Acid Beta Oxidation (C6:1->C4:0), Peroxisomal, encoded by ACAA1 and EHHADH and HSD17B4. PMID 20064629.
- (4Z,7Z,10Z,13Z,16Z)-docosapentaenoyl-CoA + O2 → H2O2 + 2,4,7,10,13,16-Docosahexenoyl Coenzyme A in the peroxisome. Fatty Acid Beta Oxidation (C22:5->C22:6), Peroxisomal, encoded by ACOX1. PMID 18536048, 17458872.
- H+ + NADPH + 2,4,7,10,13,16-Docosahexenoyl Coenzyme A → NADP+ + 3,7,10,13,16-Docosapentenoyl Coenzyme A in the peroxisome. Fatty Acid Beta Oxidation (C22:6->C22:5), Peroxisomal, encoded by DECR2. PMID 11514237.
- 3,7,10,13,16-Docosapentenoyl Coenzyme A → 2,7,10,13,16-Docosapentenoyl Coenzyme A in the peroxisome. Isomerization (C22:5), Peroxisomal, encoded by EHHADH or ECI2. PMID 1495956, 2303409, 10419495, 3582650.
- CoA + H2O + NAD+ + 2,7,10,13,16-Docosapentenoyl Coenzyme A → acetyl-CoA + H+ + NADH + 5,8,11,14-Eicosatetraenoyl Coenzyme A in the peroxisome. Fatty Acid Beta Oxidation (C22:5->C20:4), Peroxisomal, encoded by ACAA1 and EHHADH and HSD17B4. PMID 20064629.
- O2 + 5,8,11,14-Eicosatetraenoyl Coenzyme A → H2O2 + 2,5,8,11,14-Eicosapentaenoyl Coenzyme A in the peroxisome. Fatty Acid Beta Oxidation (C20:4->C20:5), Peroxisomal, encoded by ACOX1. PMID 18536048, 17458872.
- CoA + H2O + NAD+ + 2,5,8,11,14-Eicosapentaenoyl Coenzyme A → acetyl-CoA + H+ + NADH + 3,6,9,12-Octadecatetraenoyl Coenzyme A in the peroxisome. Fatty Acid Beta Oxidation (C20:5->C18:4), Peroxisomal, encoded by ACAA1 and EHHADH and HSD17B4. PMID 20064629.
- 3,6,9,12-Octadecatetraenoyl Coenzyme A → 2,6,9,12-Octadecatetraenoyl Coenzyme A in the peroxisome. Isomerization (C18:4), Peroxisomal, encoded by EHHADH or ECI2. PMID 1495956, 2303409, 10419495, 3582650.
- CoA + H2O + NAD+ + 2,6,9,12-Octadecatetraenoyl Coenzyme A → acetyl-CoA + H+ + NADH + 4,7,10-Hexadecatrienoyl Coenzyme A in the peroxisome. Fatty Acid Beta Oxidation (C18:4->C16:3), Peroxisomal, encoded by ACAA1 and EHHADH and HSD17B4. PMID 20064629.
- O2 + 4,7,10-Hexadecatrienoyl Coenzyme A → H2O2 + 2,4,7,10-Hexadecatetraenoyl Coenzyme A in the peroxisome. Fatty Acid Beta Oxidation (C16:3->C16:4), Peroxisomal, encoded by ACOX1. PMID 18536048, 17458872.
- H+ + NADPH + 2,4,7,10-Hexadecatetraenoyl Coenzyme A → NADP+ + 3,7,10-Hexadecatrienoyl Coenzyme A in the peroxisome. Fatty Acid Beta Oxidation (C16:4->C16:3), Peroxisomal, encoded by DECR2. PMID 11514237.
- 3,7,10-Hexadecatrienoyl Coenzyme A → 2,7,10-Hexadecatrienoyl Coenzyme A in the peroxisome. Isomerization (C16:3), Peroxisomal, encoded by EHHADH or ECI2. PMID 1495956, 2303409, 10419495, 3582650.
- CoA + H2O + NAD+ + 2,7,10-Hexadecatrienoyl Coenzyme A → acetyl-CoA + H+ + NADH + 5,8-Tetradecadienoyl Coenzyme A in the peroxisome. Fatty Acid Beta Oxidation (C16:3->C14:2), Peroxisomal, encoded by ACAA1 and EHHADH and HSD17B4. PMID 20558530.
- CoA + H2O + NAD+ + O2 + 5,8-Tetradecadienoyl Coenzyme A → acetyl-CoA + H+ + H2O2 + NADH + 3,6-Dodecadienoyl Coenzyme A in the peroxisome. Fatty Acid Beta Oxidation (C14:2->C12:2), Peroxisomal, encoded by ACAA1 and EHHADH and HSD17B4 and ACOX1. PMID 20558530.
- 3,6-Dodecadienoyl Coenzyme A → 2,6-Dodecadienoyl Coenzyme A in the peroxisome. Isomerization (C12:2), Peroxisomal, encoded by EHHADH or ECI2. PMID 1495956, 2303409, 10419495, 3582650.
- CoA + H2O + NAD+ + 2,6-Dodecadienoyl Coenzyme A → 4-cis-decenoyl-CoA + acetyl-CoA + H+ + NADH in the peroxisome. Fatty Acid Beta Oxidation (C12:2->C10:1), Peroxisomal, encoded by ACAA1 and EHHADH and HSD17B4. PMID 20558530.
- 4-cis-decenoyl-CoA + FAD → 2-trans-4-cis-decadienoyl-CoA + FADH2 in the peroxisome. RE1519X (EC 1.3.99.13), encoded by ACOX3 or ACOX1. PMID 10407780, 11356167, 8973539.
- 2-trans-4-cis-decadienoyl-CoA + H+ + NADPH → NADP+ + trans-3-decenoyl-CoA in the peroxisome. Fatty Acid Beta Oxidation (C10:2->C10:1), Peroxisomal, encoded by DECR2. PMID 11514237.
- 4-cis-decenoyl-CoA + O2 → 2-trans-4-cis-decadienoyl-CoA + H2O2 in the peroxisome. Fatty Acid Beta Oxidation (C10:1->C10:2), Peroxisomal, encoded by ACOX1. PMID 18536048, 17458872.
- (6Z,9Z,12Z,15Z,18Z,21Z)-tetracosahexaenoyl-CoA + CoA + H2O + NAD+ + O2 → (4Z,7Z,10Z,13Z,16Z,19Z)-docosahexaenoyl-CoA + acetyl-CoA + H+ + H2O2 + NADH in the peroxisome. Beta Oxidation of Long Chain Fatty Acid (EC 4.2.1.74), encoded by (ACAA1 and HSD17B4 and ACOX1) or (ACAA1 and EHHADH and ACOX1).
- (4Z,7Z,10Z,13Z,16Z,19Z)-docosahexaenoyl-CoA + CoA + H2O + NAD+ → acetyl-CoA + H+ + NADH + (5Z,8Z,11Z,14Z,17Z)-eicosapentaenoyl-CoA in the peroxisome. Beta Oxidation of Long Chain Fatty Acid (EC 4.2.1.74), encoded by (ACAA1 and HSD17B4 and ACOX1) or (ACAA1 and EHHADH and ACOX1).
- CoA + H2O + hexacosanoyl-CoA + NAD+ + O2 → acetyl-CoA + H+ + H2O2 + NADH + tetracosanoyl-CoA in the peroxisome. Beta Oxidation of Long Chain Fatty Acid (EC 4.2.1.74), encoded by (ACAA1 and HSD17B4 and ACOX1) or (ACAA1 and EHHADH and ACOX1).
- 2 CoA + 2 H2O + 2 NAD+ + 2 O2 + tetracosanoyl-CoA → 2 acetyl-CoA + eicosanoyl-CoA + 2 H+ + 2 H2O2 + 2 NADH in the peroxisome. Beta Oxidation of Long Chain Fatty Acid (EC 4.2.1.74), encoded by (ACAA1 and HSD17B4 and ACOX1) or (ACAA1 and EHHADH and ACOX1).
- CoA + eicosanoyl-CoA + H2O + NAD+ + O2 → acetyl-CoA + H+ + H2O2 + NADH + stearoyl-CoA in the peroxisome. Beta Oxidation of Long Chain Fatty Acid (EC 4.2.1.74), encoded by (ACAA1 and HSD17B4 and ACOX1) or (ACAA1 and EHHADH and ACOX1).
- CoA + H2O + NAD+ + O2 + stearoyl-CoA → acetyl-CoA + H+ + H2O2 + NADH + palmitoyl-CoA in the peroxisome. Beta Oxidation of Long Chain Fatty Acid (EC 2.3.1.16), encoded by (ACAA1 and HSD17B4 and ACOX1) or (ACAA1 and EHHADH and ACOX1).
- 4 CoA + 4 H2O + 4 NAD+ + 4 O2 + palmitoyl-CoA → 4 acetyl-CoA + 4 H+ + 4 H2O2 + 4 NADH + octanoyl-CoA in the peroxisome. Beta Oxidation of Long Chain Fatty Acid (EC 4.2.1.74), encoded by (ACAA1 and HSD17B4 and ACOX1) or (ACAA1 and EHHADH and ACOX1).
- L-carnitine + palmitoyl-CoA ⇌ CoA + L-palmitoylcarnitine in the peroxisome. Palmitoyl Coenzyme A:L-Carnitine O-Palmitoyltransferase (EC 2.3.1.21), encoded by CPT1A and CPT2. PMID 1735445, 1988962, 2355017, 6361812, 7892212.
- CoA + H2O + NAD+ + O2 + palmitoyl-CoA → acetyl-CoA + H+ + H2O2 + myristoyl-CoA + NADH in the peroxisome. Fatty Acid Beta Oxidation (C16->C14), Peroxisomal, encoded by ACAA1 and EHHADH and HSD17B4 and ACOX1. PMID 11411544, 7876265.
- CoA + H2O + myristoyl-CoA + NAD+ + O2 → acetyl-CoA + H+ + H2O2 + lauroyl-CoA + NADH in the peroxisome. Fatty Acid Beta Oxidation (C14->C12), Peroxisomal, encoded by ACAA1 and EHHADH and HSD17B4 and ACOX1. PMID 11411544.
- CoA + H2O + lauroyl-CoA + NAD+ + O2 → acetyl-CoA + decanoyl-CoA + H+ + H2O2 + NADH in the peroxisome. Fatty Acid Beta Oxidation (C12->C10), Peroxisomal, encoded by ACAA1 and EHHADH and HSD17B4 and ACOX1. PMID 11411544.
- CoA + decanoyl-CoA + H2O + NAD+ + O2 → acetyl-CoA + H+ + H2O2 + NADH + octanoyl-CoA in the peroxisome. Fatty Acid Beta Oxidation (C10->C8), Peroxisomal, encoded by ACAA1 and EHHADH and HSD17B4 and ACOX1. PMID 11411544.
- CoA + H2O + NAD+ + O2 + tetracosanoyl-CoA → acetyl-CoA + docosanoyl-CoA + H+ + H2O2 + NADH in the peroxisome. Fatty Acid Beta Oxidation (C24->C22), Peroxisomal, encoded by ACAA1 and EHHADH and HSD17B4 and ACOX1. PMID 2117919.
- CoA + docosanoyl-CoA + H2O + NAD+ + O2 → acetyl-CoA + eicosanoyl-CoA + H+ + H2O2 + NADH in the peroxisome. Fatty Acid Beta Oxidation (C22->C20), Peroxisomal, encoded by ACAA1 and EHHADH and HSD17B4 and ACOX1. PMID 11124748.
- heptadecanoylcarnitine [cytosol] ⇌ heptadecanoylcarnitine [mitochondria]. Heptadecanoate Transport into the Mitochondria (EC 1.1.1.88), encoded by SLC25A20. PMID 14598172.
- cholesterol + PC-LD pool → cholesterol-ester pool + 2-lysolecithin pool in the extracellular. Lecithin-Cholesterol Acyltransferase (EC 2.3.1.43), encoded by LCAT. PMID 11435418, 11966470. Closed in the default model.
- (6Z,9Z)-octadecadienoylcarnitine [cytosol] ⇌ (6Z,9Z)-octadecadienoylcarnitine [mitochondria]. Transport into the Mitochondria (Carnitine) (EC 4.4.1.5), encoded by SLC25A20.
- linoleic-carnitine [cytosol] ⇌ linoleic-carnitine [mitochondria]. Transport into the Mitochondria (Carnitine), encoded by SLC25A20.
- gamma-linolenoylcarnitine [cytosol] ⇌ gamma-linolenoylcarnitine [mitochondria]. Transport into the Mitochondria (Carnitine), encoded by SLC25A20.
- O-propanoylcarnitine [peroxisome] → O-propanoylcarnitine [cytosol]. Transport into the Cytosol from Peroxisome (Carnitine), no gene assigned. PMID 7654220. Closed in the default model.
- O-propanoylcarnitine [cytosol] ⇌ O-propanoylcarnitine [mitochondria]. Transport into the Mitochondria from Cytosol (Carnitine), encoded by SLC25A20. PMID 7654220.
- pentadecanoylcarnitine [cytosol] ⇌ pentadecanoylcarnitine [mitochondria]. Pentadecanoate Transport into the Mitochondria (EC 4.2.1.17), encoded by SLC25A20. PMID 14598172.
- (6Z,9Z,12Z,15Z)-octadecatetraenoylcarnitine [cytosol] ⇌ (6Z,9Z,12Z,15Z)-octadecatetraenoylcarnitine [mitochondria]. Transport into the Mitochondria (Carnitine) (EC 2.4.99.7), encoded by SLC25A20.
- (9Z,12Z,15Z,18Z,21Z)-tetracosapentaenoylcarnitine [cytosol] ⇌ (9Z,12Z,15Z,18Z,21Z)-tetracosapentaenoylcarnitine [mitochondria]. Transport into the Mitochondria (Carnitine), encoded by SLC25A20.
- (6Z,9Z,12Z,15Z,18Z)-tetracosapentaenoylcarnitine [cytosol] ⇌ (6Z,9Z,12Z,15Z,18Z)-tetracosapentaenoylcarnitine [mitochondria]. Transport into the Mitochondria (Carnitine) (EC 3.6.1.15), encoded by SLC25A20.
- (9Z,12Z,15Z,18Z)-tetracosatetraenoylcarnitine [cytosol] ⇌ (9Z,12Z,15Z,18Z)-tetracosatetraenoylcarnitine [mitochondria]. Transport into the Mitochondria (Carnitine), encoded by SLC25A20.
- (5Z,8Z,11Z,14Z,17Z)-eicosapentaenoylcarnitine [cytosol] ⇌ (5Z,8Z,11Z,14Z,17Z)-eicosapentaenoylcarnitine [mitochondria]. Transport into the Mitochondria (Carnitine) (EC 1.11.1.7), encoded by SLC25A20.
- tetradecenoylcarnitine(5) [cytosol] ⇌ tetradecenoylcarnitine(5) [mitochondria]. Transport into the Mitochondria (Carnitine) (EC 2.7.1.28), encoded by SLC25A20.
- L-carnitine + linoleoyl-CoA → CoA + linoleic-carnitine in the peroxisome. Palmitoyl Coenzyme A:L-Carnitine O-Palmitoyltransferase (EC 2.3.1.21), encoded by CPT1A and CPT2. PMID 1735445, 1988962, 2355017, 6361812, 7892212.
- ATP + CoA + palmitolate → AMP + PPi + (2E)-hexadecenoyl-CoA in the endoplasmic reticulum. Long-Chain-Fatty-Acid---Coa Ligase (EC 6.2.1.3), encoded by ACSL4 or ACSL3 or ACSBG2 or SLC27A2 or ACSL1 or ACSL6 or ACSL5. PMID 8584017.
- ATP + CoA + palmitolate → AMP + PPi + (2E)-hexadecenoyl-CoA in the cytosol. Long-Chain-Fatty-Acid---Coa Ligase (EC 6.2.1.3), encoded by ACSL4 or ACSL3 or ACSBG2 or SLC27A2 or ACSL1 or ACSL6 or ACSL5. PMID 8584017.
- ATP + CoA + 8 H+ + stearidonic acid → AMP + PPi + stearoyl-CoA in the endoplasmic reticulum. Long-Chain-Fatty-Acid---Coa Ligase (EC 6.2.1.3), encoded by ACSL4 or ACSL3 or ACSBG2 or SLC27A2 or ACSL1 or ACSL6 or ACSL5. PMID 8584017.
- ATP + CoA + linolenate → AMP + gamma-linolenoyl-CoA + PPi in the endoplasmic reticulum. Long-Chain-Fatty-Acid---Coa Ligase (EC 6.2.1.3), encoded by ACSL4 or ACSL3 or ACSBG2 or SLC27A2 or ACSL1 or ACSL6 or ACSL5. PMID 8584017.
- 3-oxooleoyl-CoA + CoA → acetyl-CoA + palmitoleoyl-CoA in the mitochondria. Long-Chain-Acyl Coenzyme A Dehydrogenase (EC 2.3.1.86), encoded by (HADHB and ACAA2) or (ACAA1 and HADHB).
- FAD + linoleoyl-CoA ⇌ FADH2 + trans,cis,cis-2,9,12-octadecatrienoyl-CoA in the peroxisome. RE1516X (EC 1.3.99.13), encoded by ACOX3 or ACOX1. PMID 10407780, 11356167, 8973539.
- cis,cis-palmito-7,10-dienoyl-CoA + FAD ⇌ FADH2 + trans,cis,cis-2,7,10-hexadecatrienoyl-CoA in the peroxisome. RE1517X (EC 1.3.99.13), encoded by ACOX3 or ACOX1. PMID 10407780, 11356167, 8973539.
- cis,cis-myristo-5,8-dienoyl-CoA + FAD ⇌ FADH2 + trans-2-cis,cis-5,8-tetradecatrienoyl-CoA in the peroxisome. RE1518X (EC 1.3.99.13), encoded by ACOX3 or ACOX1. PMID 10407780, 11356167, 8973539.
- ATP + CoA + palmitolate → AMP + palmitoleoyl-CoA + PPi in the mitochondria. Long-Chain-Fatty-Acid- Coenzyme A Ligase (EC 6.2.1.3), encoded by ACSL4 or ACSL3 or ACSL1 or ACSL6 or ACSL5. PMID 10479480, 9784915.
- FAD + palmitoleoyl-CoA ⇌ FADH2 + trans,cis-hexadeca-2,9-dienoyl-CoA in the peroxisome. RE2913X (EC 1.3.99.3), encoded by ACOX3 or ACOX1. PMID 1047780, 11135616, 8973539.
- (7Z)-tetradecenoyl-CoA + FAD ⇌ FADH2 + trans,cis-myristo-2,7-dienoyl-CoA in the peroxisome. RE2914X (EC 1.3.99.3), encoded by ACOX3 or ACOX1. PMID 1047780, 11135616, 8973539.
- cis,cis-myristo-5,8-dienoyl-CoA + O2 → H2O2 + trans-2-cis,cis-5,8-tetradecatrienoyl-CoA in the mitochondria. Acyl Coenzyme A Oxidase (EC 1.3.3.6), encoded by ACOX1. PMID 10407780, 7775433.
- trans-2-cis,cis-5,8-tetradecatrienoyl-CoA ⇌ (3E,5Z,8Z)-Tetradecatrienoyl Coenzyme A in the mitochondria. Dodecenoyl Coenzyme A Isomerase (EC 5.3.3.8), encoded by EHHADH or ECI1 or ECI2. PMID 10407780, 7775433.
- (3E,5Z,8Z)-Tetradecatrienoyl Coenzyme A ⇌ Trans-2-Cis,Cis-4,8-Tetradecatrienoyl Coenzyme A in the mitochondria. RE3000M (EC 2.3.1.16), encoded by ECH1. PMID 10407780, 7775433.
- H+ + NADPH + Trans-2-Cis,Cis-4,8-Tetradecatrienoyl Coenzyme A ⇌ NADP+ + Trans-3-Cis-8-Tetradecadienoyl Coenzyme A in the mitochondria. 2,4-Dienoyl Coenzyme A Reductase (NADPH) (EC 1.3.1.34), encoded by DECR1. PMID 10407780, 7775433.
- Trans-2-Cis-8-Tetradecadienoyl Coenzyme A ⇌ Trans-3-Cis-8-Tetradecadienoyl Coenzyme A in the mitochondria. Dodecenoyl Coenzyme A Isomerase (EC 5.3.3.8), encoded by EHHADH or ECI1 or ECI2. PMID 10407780, 7775433.
- H2O + Trans-2-Cis-8-Tetradecadienoyl Coenzyme A ⇌ (3S)-3-Hydroxy-Cis-8-Tetradecenoyl Coenzyme A in the mitochondria. Enoyl Coenzyme A Hydratase (EC 4.2.1.17), encoded by HADHA or EHHADH or ECHS1 or HADHB. PMID 10407780, 7775433.
- NAD+ + (3S)-3-Hydroxy-Cis-8-Tetradecenoyl Coenzyme A ⇌ H+ + NADH + 3-Oxo-Cis-8-Tetradecenoyl Coenzyme A in the mitochondria. 3-Hydroxyacyl Coenzyme A Dehydrogenase (EC 1.1.1.35), encoded by HSD17B10 or EHHADH or HSD17B4 or HADH. PMID 10407780, 7775433.
- ATP + CoA + phytanic acid ⇌ AMP + PPi + 3(S)-Phytanoyl Coenzyme A in the peroxisome. Phytanate- Coenzyme A Ligase (EC 6.2.1.24), encoded by SLC27A2. PMID 11356164.
- AKG + O2 + 3(S)-Phytanoyl Coenzyme A → CO2 + succinate + 3(S)-2-Hydroxyphytanoyl Coenzyme A in the peroxisome. Phytanoyl Coenzyme A Dioxygenase (EC 1.14.11.18), encoded by PHYH. PMID 8954107.
- 3(S)-2-Hydroxyphytanoyl Coenzyme A ⇌ 2(S)-pristanal + formyl-CoA in the peroxisome. RE3072X (EC 1.2.1.3), encoded by HACL1. PMID 10468558.
- 2(S)-pristanal + H2O + NAD+ ⇌ 2 H+ + NADH + pristanic acid in the peroxisome. Long-Chain-Aldehyde Dehydrogenase (EC 1.2.1.48), no gene assigned. PMID 11356164, 9662422.
- ATP + CoA + pristanic acid ⇌ (2S)-pristanoyl-CoA + AMP + PPi in the peroxisome. Long-Chain-Fatty-Acid- Coenzyme A Ligase (EC 6.2.1.3), encoded by ACSL4 or ACSL3 or SLC27A2 or ACSL1 or ACSL6 or ACSL5. PMID 11060359, 11356164.
- ATP + CoA + pristanic acid → AMP + PPi + Pristanoyl Coenzyme A in the peroxisome. Fatty Acid Activation (C15), Peroxisomal, encoded by SLC27A2. PMID 11591435, 10198260.
- 3 CoA + 3 H2O + 3 NAD+ + 2 O2 + Pristanoyl Coenzyme A → acetyl-CoA + 5 H+ + 2 H2O2 + 3 NADH + 2 propanoyl-CoA + 4,8-Dimethylnonanoyl Coenzyme A in the peroxisome. Peroxisomal Lumped Long Chain Fatty Acid Oxidation (EC 3.1.4.17), encoded by ACAA1 and ACOX3 and EHHADH and HSD17B4. PMID 11591435, 12814641, 15599942, 1679347, 7487879, 8188243.
- L-carnitine + 4,8-Dimethylnonanoyl Coenzyme A ⇌ CoA + 4,8-dimethylnonanoylcarnitine in the peroxisome. Carnitine Dimethyl Nonanoyl Transferase, Revsible, Peroxisomal (EC 2.3.1.7), encoded by CROT or CRAT. PMID 15464416, 7829107.
- H2O + Pristanoyl Coenzyme A → CoA + H+ + pristanic acid in the peroxisome. Peroxisomal Acyl Coenzyme A Thioesterase, encoded by ACOT2. PMID 10944470.
- CoA + H2O + NAD+ + O2 + Pristanoyl Coenzyme A → 4,8,12-trimethyltridecanoyl-CoA + H+ + H2O2 + NADH + propanoyl-CoA in the peroxisome. Fatty Acid Beta Oxidation (C15Br->C13Br), Peroxisomal, encoded by ACAA1 and ACOX3 and EHHADH and HSD17B4. PMID 11591435.
- 4,8,12-trimethyltridecanoyl-CoA + CoA + H2O + NAD+ + O2 → acetyl-CoA + H+ + H2O2 + NADH + 2,6,10-Trimethyl Undecanoyl Coenzyme A in the peroxisome. Fatty Acid Beta Oxidation (C13Br->C11Br), Peroxisomal, encoded by ACAA1 and ACOX3 and EHHADH and HSD17B4. PMID 11591435.
- CoA + H2O + NAD+ + O2 + 2,6,10-Trimethyl Undecanoyl Coenzyme A → H+ + H2O2 + NADH + propanoyl-CoA + 4,8-Dimethylnonanoyl Coenzyme A in the peroxisome. Fatty Acid Beta Oxidation (C11Br->C9Br), Peroxisomal, encoded by ACAA1 and ACOX3 and EHHADH and HSD17B4. PMID 11591435.
- (6Z,9Z,12Z,15Z)-octadecatetraenoyl-CoA + H+ + malonyl-CoA → CO2 + CoA + 3-keto-eicosa-8,11,14,17-all-cis-tetraenoyl-CoA in the endoplasmic reticulum. RE3110R (EC 3.3.2.9), encoded by ELOVL5 or ELOVL1 or ELOVL6 or ELOVL2. PMID 10970790.
- H+ + NADPH + 3-keto-eicosa-8,11,14,17-all-cis-tetraenoyl-CoA ⇌ NADP+ + 3(S)-hydroxy-all-cis-8,11,14,17-eicosatetraenoyl-CoA in the endoplasmic reticulum. RE3112R (EC 3.1.3.59), encoded by ELOVL1. PMID 10970790.
- 3(S)-hydroxy-all-cis-8,11,14,17-eicosatetraenoyl-CoA ⇌ H2O + eicosa-(2E,8Z,11Z,14Z,17Z)-pentaenoyl-CoA in the endoplasmic reticulum. RE3113R, encoded by ELOVL1. PMID 10970790.
- H+ + NADPH + eicosa-(2E,8Z,11Z,14Z,17Z)-pentaenoyl-CoA ⇌ (8Z,11Z,14Z,17Z)-eicosatetraenoyl-CoA + NADP+ in the endoplasmic reticulum. RE3106R, encoded by ELOVL1. PMID 10970790.
- (8Z,11Z,14Z,17Z)-eicosatetraenoyl-CoA + H+ + malonyl-CoA → CO2 + CoA + 3-oxo-docosa-10,13,16,19-all-cis-tetraenoyl-CoA in the endoplasmic reticulum. RE3170R, encoded by ELOVL5 or ELOVL1 or ELOVL6 or ELOVL2. PMID 10970790.
- H+ + NADPH + 3-oxo-docosa-10,13,16,19-all-cis-tetraenoyl-CoA ⇌ NADP+ + 3(S)-hydroxy-docosa-10,13,16,19-all-cis-tetraenoyl-CoA in the endoplasmic reticulum. RE3171R (EC 6.2.1.3), encoded by ELOVL1. PMID 10970790.
- 3(S)-hydroxy-docosa-10,13,16,19-all-cis-tetraenoyl-CoA ⇌ H2O + trans,cis,cis,cis,cis-2,10,13,16,19-docosapentaenoyl-CoA in the endoplasmic reticulum. RE3172R, encoded by ELOVL1. PMID 10970790.
- H+ + NADPH + trans,cis,cis,cis,cis-2,10,13,16,19-docosapentaenoyl-CoA ⇌ 10,13,16,19-docosatetraenoyl-CoA + NADP+ in the endoplasmic reticulum. RE3169R (EC 1.1.1.35), encoded by ELOVL1. PMID 10970790.
- 10,13,16,19-docosatetraenoyl-CoA + H+ + malonyl-CoA → CO2 + CoA + 3-oxo-tetracosa-12,15,18,21-all-cis-tetraenoyl-CoA in the endoplasmic reticulum. RE3174R, encoded by ELOVL5 or ELOVL1 or ELOVL6 or ELOVL2. PMID 10970790.
- H+ + NADPH + 3-oxo-tetracosa-12,15,18,21-all-cis-tetraenoyl-CoA ⇌ NADP+ + 3(S)-hydroxy-tetracosa-12,15,18,21-all-cis-tetraenoyl-CoA in the endoplasmic reticulum. RE3175R, encoded by ELOVL1. PMID 10970790.
- 3(S)-hydroxy-tetracosa-12,15,18,21-all-cis-tetraenoyl-CoA ⇌ H2O + trans,cis,cis,cis,cis-2,12,15,18,21-tetracosapentaenoyl-CoA in the endoplasmic reticulum. RE3176R, encoded by ELOVL1. PMID 10970790.
- H+ + NADPH + trans,cis,cis,cis,cis-2,12,15,18,21-tetracosapentaenoyl-CoA ⇌ 12,15,18,21-tetracosatetraenoyl-CoA + NADP+ in the endoplasmic reticulum. RE3173R, encoded by ELOVL1. PMID 10970790.